Beta-alanine metabolism in Escherichia coli KTE137
Subsystem of AGORA2 Escherichia coli KTE137, a genome-scale metabolic model of Escherichia coli KTE137, version 2.01. It holds 8 reactions and 18 genes.

- 4-Aminobutanal + H2O + NAD+ => 4-Aminobutanoate + 2 H+ + NADH in the cytosol. Aminobutyraldehyde Dehydrogenase (EC 1.2.1.-, 1.2.1.19, 1.2.1.3), encoded by (WP_001075697.1 or WP_000153502.1 or WP_000183973.1 or WP_000115964.1) or WIY_RS16240 or (WIY_RS05885 or WP_000799949.1 or WP_001289179.1) or WIY_RS16350.
- 4-Aminobutanal + H2O + NADP+ <=> 4-Aminobutanoate + 2 H+ + NADPH in the cytosol. 4-Aminobutyraldehyde:nad[c]+ oxidoreductase (EC 1.2.1.3), encoded by WP_000183973.1 or WP_000115964.1 or WP_000153502.1 or WP_001075697.1.
- L-aspartate + H+ => beta-alanine + CO2 in the cytosol. Aspartate 1-Decarboxylase (EC 4.1.1.11, 4.1.1.15), encoded by 1169387.3.240.peg.
- Anserine + H2O <=> 3-Methylhistidine + beta-alanine in the cytosol. beta-Alanyl-N(pai)-methyl-L-histidine hydrolase, encoded by WP_000444545.1.
- beta-Alanopine + H2O + NAD+ <=> beta-alanine + H+ + NADH + Pyruvate in the cytosol. N-(D-1-carboxyethyl)-beta-alanine:NAD+ oxidoreductase(beta-alanine-forming), encoded by WP_000624375.1 or WIY_RS22555.
- H2O + N-Acetyl-beta-alanine <=> Acetate + beta-alanine in the cytosol. N-Acetyl-beta-alanine amidohydrolase, encoded by WP_001298321.1 or WIY_RS19685 or WP_000271154.1.
- beta-Alanyl-CoA <=> H+ + Ammonium + acryloyl-CoA(4-) in the cytosol. beta-Alanyl-CoA cmmonia-lyase, encoded by WP_001230079.1 or WIY_RS02885.
- beta-Aminopropion aldehyde + H2O + NAD+ => beta-alanine + 2 H+ + NADH in the cytosol. Beta-Aminopropion Aldehyde:NAD+ Oxidoreductase, encoded by (WP_001075697.1 or WP_000153502.1 or WP_000183973.1 or WP_000115964.1) or WIY_RS16350.